Carbon metabolism - Saccharolobus islandicus M.14.25
KEGG pathway sia01200
Organism: Saccharolobus islandicus M.14.25 (Prokaryotes > Archaea > Thermoproteota > Saccharolobus)
The steps and any description are KEGG's general ones. This genome's genes are matched to them by orthology.
Class: Pathway map

Hydroxypropionate-hydroxybutylate cycle (module M00375, complete in this genome):
Step 1: Acetyl-CoA => Malonyl-CoA. ATP + Acetyl-CoA + HCO3- <=> ADP + Orthophosphate + Malonyl-CoA (R00742, EC 6.4.1.2). Catalysed by acetyl-CoA/propionyl-CoA carboxylase: M1425_0254; acetyl-CoA/propionyl-CoA carboxylase: M1425_0252; biotin carboxyl carrier protein: M1425_0253.
Step 2: Malonyl-CoA => 3-Oxopropanoate. 3-Oxopropanoate + CoA + NADP+ <=> Malonyl-CoA + NADPH + H+ (R00740, EC 1.2.1.75). Catalysed by malonyl-CoA/succinyl-CoA reductase (NADPH): M1425_2796.
Step 3: 3-Oxopropanoate => 3-Hydroxypropanoate. 3-Hydroxypropanoate + NADP+ <=> 3-Oxopropanoate + NADPH + H+ (R09289, EC 1.1.1.298). Catalysed by 3-hydroxypropionate dehydrogenase (NADP+): M1425_1490.
Step 4: 3-Hydroxypropanoate => 3-Hydroxypropionyl-CoA. 3-Hydroxypropionyl-CoA + Diphosphate + AMP <=> 3-Hydroxypropanoate + CoA + ATP (R09286, EC 6.2.1.36). Catalysed by 3-hydroxypropionyl-coenzyme A synthetase: M1425_2157.
Step 5: 3-Hydroxypropionyl-CoA => Propenoyl-CoA. 3-Hydroxypropionyl-CoA <=> Propenoyl-CoA + H2O (R03045, EC 4.2.1.116). Catalysed by 3-hydroxypropionyl-coenzyme A dehydratase: M1425_1482.
Step 6: Propenoyl-CoA => Propanoyl-CoA. Propanoyl-CoA + NADP+ <=> Propenoyl-CoA + NADPH + H+ (R00919, EC 1.3.1.84). Catalysed by acryloyl-coenzyme A reductase: M1425_0286, M1425_1378.
Step 7: Propanoyl-CoA => (S)-Methylmalonyl-CoA. ATP + Propanoyl-CoA + HCO3- <=> ADP + Orthophosphate + (S)-Methylmalonyl-CoA (R01859, EC 6.4.1.3). Catalysed by acetyl-CoA/propionyl-CoA carboxylase: M1425_0254; acetyl-CoA/propionyl-CoA carboxylase: M1425_0252; biotin carboxyl carrier protein: M1425_0253.
Step 8: (S)-Methylmalonyl-CoA => (R)-Methylmalonyl-CoA. (R)-Methylmalonyl-CoA <=> (S)-Methylmalonyl-CoA (R02765, EC 5.1.99.1). Catalysed by methylmalonyl-CoA/ethylmalonyl-CoA epimerase: M1425_0216.
Step 9: (R)-Methylmalonyl-CoA <=> Succinyl-CoA (R00833, EC 5.4.99.2). Catalysed by methylmalonyl-CoA mutase, N-terminal domain: M1425_0215; methylmalonyl-CoA mutase, C-terminal domain: M1425_0076.
Step 10: Succinyl-CoA => Succinate semialdehyde. Succinyl-CoA + NADPH + H+ <=> Succinate semialdehyde + NADP+ + CoA (R09280, EC 1.2.1.76). Catalysed by malonyl-CoA/succinyl-CoA reductase (NADPH): M1425_2796; succinyl-CoA reductase: M1425_1049.
Step 11: Succinate semialdehyde <=> 4-Hydroxybutanoic acid. 4-Hydroxybutanoic acid + NADP+ <=> Succinate semialdehyde + H+ + NADPH (R09281, EC 1.1.1.-). Catalysed by succinate semialdehyde reductase (NADPH): M1425_1632.
Step 12: 4-Hydroxybutanoic acid => 4-Hydroxybutyryl-CoA. 4-Hydroxybutanoic acid + ATP + CoA <=> 4-Hydroxybutyryl-CoA + AMP + Diphosphate (R09279, EC 6.2.1.40). Catalysed by 4-hydroxybutyrate---CoA ligase (AMP-forming): M1425_0518.
Step 13: 4-Hydroxybutyryl-CoA <=> Crotonoyl-CoA. 4-Hydroxybutyryl-CoA <=> Crotonoyl-CoA + H2O (R10782, EC 4.2.1.120). Catalysed by 4-hydroxybutyryl-CoA dehydratase / vinylacetyl-CoA-Delta-isomerase: M1425_0293, M1425_2585.
Step 14: Crotonoyl-CoA <=> (S)-3-Hydroxybutanoyl-CoA. (S)-3-Hydroxybutanoyl-CoA <=> Crotonoyl-CoA + H2O (R03026, EC 4.2.1.17). Catalysed by enoyl-CoA hydratase / 3-hydroxyacyl-CoA dehydrogenase: M1425_0302, M1425_0824, M1425_2357, M1425_2437.
Step 15: (S)-3-Hydroxybutanoyl-CoA <=> Acetoacetyl-CoA. (S)-3-Hydroxybutanoyl-CoA + NAD+ <=> Acetoacetyl-CoA + NADH + H+ (R01975, EC 1.1.1.35). Catalysed by enoyl-CoA hydratase / 3-hydroxyacyl-CoA dehydrogenase: M1425_0302, M1425_0824, M1425_2357, M1425_2437.
Step 16: Acetoacetyl-CoA <=> Acetyl-CoA. 2 Acetyl-CoA <=> CoA + Acetoacetyl-CoA (R00238, EC 2.3.1.9). Catalysed by acetyl-CoA C-acetyltransferase: M1425_0173, M1425_0678, M1425_0679, M1425_0816, M1425_1586, M1425_2435, M1425_2619, M1425_2687.

Citrate cycle (TCA cycle, Krebs cycle) (module M00009, complete in this genome):
Step 1: Acetyl-CoA + Oxaloacetate <=> Citrate. Citrate + CoA <=> Acetyl-CoA + H2O + Oxaloacetate (R00351, EC 2.3.3.1). Catalysed by citrate synthase: M1425_2721.
Step 2: Citrate => Isocitrate. Citrate <=> cis-Aconitate + H2O (R01325, EC 4.2.1.3). Catalysed by aconitate hydratase A / 2-methylisocitrate dehydratase: M1425_1131. Then: Isocitrate <=> cis-Aconitate + H2O (R01900, EC 4.2.1.3). Catalysed by aconitate hydratase A / 2-methylisocitrate dehydratase: M1425_1131. Alternatively: Citrate <=> Isocitrate (R01324, EC 4.2.1.3). Catalysed by aconitate hydratase A / 2-methylisocitrate dehydratase: M1425_1131.
Step 3: Isocitrate => 2-Oxoglutarate. Isocitrate + NADP+ <=> Oxalosuccinate + NADPH + H+ (R01899, EC 1.1.1.42). Catalysed by isocitrate dehydrogenase: M1425_2800. Then: Oxalosuccinate <=> 2-Oxoglutarate + CO2 (R00268, EC 1.1.1.42). Catalysed by isocitrate dehydrogenase: M1425_2800. Alternatively: Isocitrate + NADP+ <=> 2-Oxoglutarate + CO2 + NADPH + H+ (R00267, EC 1.1.1.42). Catalysed by isocitrate dehydrogenase: M1425_2800.
Step 4: 2-Oxoglutarate + Enzyme N6-(lipoyl)lysine => [Dihydrolipoyllysine-residue succinyltransferase] S-succinyldihydrolipoyllysine. Reaction R00621 then R03316 or R01700. No gene is listed for this step.
Step 5: [Dihydrolipoyllysine-residue succinyltransferase] S-succinyldihydrolipoyllysine => Succinyl-CoA + Enzyme N6-(dihydrolipoyl)lysine. Reaction R02570. No gene is listed for this step.
Step 6: Enzyme N6-(dihydrolipoyl)lysine => Enzyme N6-(lipoyl)lysine. Enzyme N6-(dihydrolipoyl)lysine + NAD+ <=> Enzyme N6-(lipoyl)lysine + NADH + H+ (R07618, EC 1.8.1.4). Catalysed by dihydrolipoyl dehydrogenase: M1425_0839, M1425_1105, M1425_2745.
  Alternative to steps 4-5: 2-Oxoglutarate <=> Succinyl-CoA. 2 Reduced ferredoxin + Succinyl-CoA + CO2 + 2 H+ <=> 2 Oxidized ferredoxin + 2-Oxoglutarate + CoA (R01197, EC 1.2.7.11, 1.2.7.3). Catalysed by 2-oxoglutarate/2-oxoacid ferredoxin oxidoreductase subunit alpha: M1425_2482; 2-oxoglutarate/2-oxoacid ferredoxin oxidoreductase subunit beta: M1425_2481.
Step 7: Succinyl-CoA <=> Succinate. ATP + Succinate + CoA <=> ADP + Orthophosphate + Succinyl-CoA (R00405, EC 6.2.1.5). Catalysed by succinyl-CoA synthetase alpha subunit: M1425_0276; succinyl-CoA synthetase beta subunit: M1425_0275.
Step 8: Succinate <=> Fumarate. Quinone + Succinate <=> Hydroquinone + Fumarate (R02164, EC 1.3.5.1). Catalysed by succinate dehydrogenase flavoprotein subunit: M1425_0155; succinate dehydrogenase iron-sulfur subunit: M1425_0156; succinate dehydrogenase cytochrome b subunit: M1425_0157; succinate dehydrogenase subunit D: M1425_0158.
Step 9: Fumarate <=> (S)-Malate. (S)-Malate <=> Fumarate + H2O (R01082, EC 4.2.1.2). Catalysed by fumarate hydratase, class II: M1425_1146.
Step 10: (S)-Malate <=> Oxaloacetate. (S)-Malate + NAD+ <=> Oxaloacetate + NADH + H+ (R00342, EC 1.1.1.37). Catalysed by malate dehydrogenase: M1425_2725.

Glycolysis, core module involving three-carbon compounds (module M00002, complete in this genome):
Step 1: Glycerone phosphate <=> D-Glyceraldehyde 3-phosphate. D-Glyceraldehyde 3-phosphate <=> Glycerone phosphate (R01015, EC 5.3.1.1). Catalysed by triosephosphate isomerase (TIM): M1425_2718.
Step 2: D-Glyceraldehyde 3-phosphate <=> 3-Phospho-D-glyceroyl phosphate. D-Glyceraldehyde 3-phosphate + Orthophosphate + NAD+ <=> 3-Phospho-D-glyceroyl phosphate + NADH + H+ (R01061, EC 1.2.1.59). Catalysed by glyceraldehyde-3-phosphate dehydrogenase (NAD(P)+) (phosphorylating): M1425_1581. Alternatively: D-Glyceraldehyde 3-phosphate + Orthophosphate + NADP+ <=> 3-Phospho-D-glyceroyl phosphate + NADPH + H+ (R01063, EC 1.2.1.59). Catalysed by glyceraldehyde-3-phosphate dehydrogenase (NAD(P)+) (phosphorylating): M1425_1581.
Step 3: 3-Phospho-D-glyceroyl phosphate <=> 3-Phospho-D-glycerate. ATP + 3-Phospho-D-glycerate <=> ADP + 3-Phospho-D-glyceroyl phosphate (R01512, EC 2.7.2.3). Catalysed by phosphoglycerate kinase: M1425_1580.
Step 4: 3-Phospho-D-glycerate <=> 2-Phospho-D-glycerate. 2-Phospho-D-glycerate <=> 3-Phospho-D-glycerate (R01518, EC 5.4.2.11, 5.4.2.12). Catalysed by 2,3-bisphosphoglycerate-dependent phosphoglycerate mutase: M1425_0053; 2,3-bisphosphoglycerate-independent phosphoglycerate mutase: M1425_1687.
Step 5: 2-Phospho-D-glycerate <=> Phosphoenolpyruvate. 2-Phospho-D-glycerate <=> Phosphoenolpyruvate + H2O (R00658, EC 4.2.1.11). Catalysed by enolase 1/2/3: M1425_1308.
Step 6: Phosphoenolpyruvate => Pyruvate. ATP + Pyruvate <=> ADP + Phosphoenolpyruvate (R00200, EC 2.7.1.40). Catalysed by pyruvate kinase: M1425_1242.

Semi-phosphorylative Entner-Doudoroff pathway, gluconate/galactonate => glycerate-3P (module M00633, complete in this genome):
Step 1: D-Gluconic acid => 2-Dehydro-3-deoxy-D-gluconate. D-Gluconic acid <=> 2-Dehydro-3-deoxy-D-gluconate + H2O (R01538, EC 4.2.1.140). Catalysed by gluconate/galactonate dehydratase: M1425_2162, M1425_2649.
Step 2: 2-Dehydro-3-deoxy-D-gluconate => 2-Dehydro-3-deoxy-6-phospho-D-gluconate. ATP + 2-Dehydro-3-deoxy-D-gluconate <=> ADP + 2-Dehydro-3-deoxy-6-phospho-D-gluconate (R01541, EC 2.7.1.178). Catalysed by 2-dehydro-3-deoxyglucono/galactono-kinase: M1425_2164.
Step 3: 2-Dehydro-3-deoxy-6-phospho-D-gluconate <=> D-Glyceraldehyde 3-phosphate + Pyruvate (R05605, EC 4.1.2.55). Catalysed by 2-dehydro-3-deoxy-phosphogluconate/2-dehydro-3-deoxy-6-phosphogalactonate aldolase: M1425_2163.
Step 4: New starting compound: D-Galactonate => 2-Dehydro-3-deoxy-D-galactonate. D-Galactonate <=> 2-Dehydro-3-deoxy-D-galactonate + H2O (R03033, EC 4.2.1.140). Catalysed by gluconate/galactonate dehydratase: M1425_2162, M1425_2649.
Step 5: 2-Dehydro-3-deoxy-D-galactonate => 2-Dehydro-3-deoxy-6-phospho-D-galactonate. ATP + 2-Dehydro-3-deoxy-D-galactonate <=> ADP + 2-Dehydro-3-deoxy-6-phospho-D-galactonate (R03387, EC 2.7.1.178). Catalysed by 2-dehydro-3-deoxyglucono/galactono-kinase: M1425_2164.
Step 6: 2-Dehydro-3-deoxy-6-phospho-D-galactonate => D-Glyceraldehyde 3-phosphate. 2-Dehydro-3-deoxy-6-phospho-D-galactonate <=> Pyruvate + D-Glyceraldehyde 3-phosphate (R01064, EC 4.1.2.55). Catalysed by 2-dehydro-3-deoxy-phosphogluconate/2-dehydro-3-deoxy-6-phosphogalactonate aldolase: M1425_2163.
Step 7: D-Glyceraldehyde 3-phosphate => 3-Phospho-D-glycerate. D-Glyceraldehyde 3-phosphate + NADP+ + H2O <=> 3-Phospho-D-glycerate + NADPH + H+ (R01058, EC 1.2.1.90). Catalysed by glyceraldehyde-3-phosphate dehydrogenase [NAD(P)+]: M1425_2165. Alternatively: D-Glyceraldehyde 3-phosphate + NAD+ + H2O <=> 3-Phospho-D-glycerate + NADH + H+ (R10860, EC 1.2.1.90). Catalysed by glyceraldehyde-3-phosphate dehydrogenase [NAD(P)+]: M1425_2165.

Glyoxylate cycle (module M00012, complete in this genome):
Step 1: Acetyl-CoA + Oxaloacetate <=> Citrate. Reaction R00351 (M1425_2721), as in step 1 of module M00009.
Step 2: Citrate => cis-Aconitate. Reaction R01325 (M1425_1131), as in step 2 of module M00009.
Step 3: cis-Aconitate => Isocitrate. Reaction R01900 (M1425_1131), as in step 2 of module M00009.
Step 4: Isocitrate => Glyoxylate. Isocitrate <=> Succinate + Glyoxylate (R00479, EC 4.1.3.1). Catalysed by isocitrate/methylisocitrate lyase: M1425_0657.
Step 5: Acetyl-CoA + Glyoxylate <=> (S)-Malate. (S)-Malate + CoA <=> Acetyl-CoA + H2O + Glyoxylate (R00472, EC 2.3.3.9). Catalysed by malate synthase: M1425_0658.
Step 6: (S)-Malate <=> Oxaloacetate. Reaction R00342 (M1425_2725), as in step 10 of module M00009.

Glycine cleavage system (module M00621, complete in this genome):
Step 1: Glycine + Lipoylprotein <=> [Protein]-S8-aminomethyldihydrolipoyllysine + CO2 (R03425, EC 1.4.4.2). Catalysed by glycine cleavage system P protein (glycine dehydrogenase) subunit 1: M1425_1303; glycine cleavage system P protein (glycine dehydrogenase) subunit 2: M1425_1304.
Step 2: [Protein]-S8-aminomethyldihydrolipoyllysine + Tetrahydrofolate <=> Dihydrolipoylprotein + 5,10-Methylenetetrahydrofolate + Ammonia (R04125, EC 2.1.2.10). Catalysed by glycine cleavage system T protein (aminomethyltransferase): M1425_1302.
Step 3: Dihydrolipoylprotein => Lipoylprotein. Dihydrolipoylprotein + NAD+ <=> Lipoylprotein + NADH + H+ (R03815, EC 1.8.1.4). Catalysed by dihydrolipoyl dehydrogenase: M1425_0839, M1425_1105, M1425_2745.
Step 4: From the substrate of step 2: Glycine + Tetrahydrofolate => Ammonia + 5,10-Methylenetetrahydrofolate. Glycine + Tetrahydrofolate + NAD+ <=> 5,10-Methylenetetrahydrofolate + Ammonia + CO2 + NADH + H+ (R01221, EC 1.4.1.27). Catalysed by glycine cleavage system P protein (glycine dehydrogenase) subunit 1: M1425_1303; glycine cleavage system P protein (glycine dehydrogenase) subunit 2: M1425_1304; dihydrolipoyl dehydrogenase: M1425_0839, M1425_1105, M1425_2745; glycine cleavage system T protein (aminomethyltransferase): M1425_1302; glycine cleavage system H protein: M1425_1122, M1425_1158, M1425_1301.

Non-phosphorylative Entner-Doudoroff pathway, gluconate/galactonate => glycerate (module M00309, complete in this genome):
Step 1: D-Gluconic acid => 2-Dehydro-3-deoxy-D-gluconate. Reaction R01538 (M1425_2162, M1425_2649), as in step 1 of module M00633.
Step 2: 2-Dehydro-3-deoxy-D-gluconate <=> D-Glyceraldehyde + Pyruvate (R08570, EC 4.1.2.55). Catalysed by 2-dehydro-3-deoxy-phosphogluconate/2-dehydro-3-deoxy-6-phosphogalactonate aldolase: M1425_2163.
Step 3: New starting compound: D-Galactonate => 2-Dehydro-3-deoxy-D-galactonate. Reaction R03033 (M1425_2162, M1425_2649), as in step 4 of module M00633.
Step 4: 2-Dehydro-3-deoxy-D-galactonate => D-Glyceraldehyde + Pyruvate. 2-Dehydro-3-deoxy-D-galactonate <=> Pyruvate + D-Glyceraldehyde (R10616, EC 4.1.2.55). Catalysed by 2-dehydro-3-deoxy-phosphogluconate/2-dehydro-3-deoxy-6-phosphogalactonate aldolase: M1425_2163.
Step 5: D-Glyceraldehyde => D-Glycerate. D-Glyceraldehyde + H2O + Acceptor <=> D-Glycerate + Reduced acceptor (R10324, EC 1.2.99.8). Catalysed by glyceraldehyde dehydrogenase large subunit: M1425_2673; glyceraldehyde dehydrogenase medium subunit: M1425_2675; glyceraldehyde dehydrogenase small subunit: M1425_2674.

Pentose phosphate pathway, archaea, fructose-6P => ribose-5P (module M00580, complete in this genome):
Step 1: D-Fructose 6-phosphate <=> D-arabino-Hex-3-ulose 6-phosphate. D-arabino-Hex-3-ulose 6-phosphate <=> D-Fructose 6-phosphate (R05339, EC 5.3.1.27). Catalysed by 6-phospho-3-hexuloisomerase: M1425_1987.
Step 2: D-arabino-Hex-3-ulose 6-phosphate <=> D-Ribulose 5-phosphate. D-Ribulose 5-phosphate + Formaldehyde <=> D-arabino-Hex-3-ulose 6-phosphate (R05338, EC 4.1.2.43). Catalysed by 3-hexulose-6-phosphate synthase: M1425_1931.
Step 3: D-Ribulose 5-phosphate <=> D-Ribose 5-phosphate. D-Ribose 5-phosphate <=> D-Ribulose 5-phosphate (R01056, EC 5.3.1.6). Catalysed by ribose 5-phosphate isomerase A: M1425_1244.

Dicarboxylate-hydroxybutyrate cycle (module M00374, partly present):
Step 1: Acetyl-CoA <=> Pyruvate. 2 Reduced ferredoxin + Acetyl-CoA + CO2 + 2 H+ <=> 2 Oxidized ferredoxin + Pyruvate + CoA (R01196, EC 1.2.7.1, 1.2.7.11). Catalysed by pyruvate ferredoxin oxidoreductase alpha subunit: M1425_0344, M1425_2568; pyruvate ferredoxin oxidoreductase beta subunit: M1425_0343, M1425_0371, M1425_2569; pyruvate ferredoxin oxidoreductase delta subunit: M1425_0345, M1425_0373, M1425_2567; pyruvate ferredoxin oxidoreductase gamma subunit: M1425_0374, M1425_2566; 2-oxoglutarate/2-oxoacid ferredoxin oxidoreductase subunit alpha: M1425_2482; 2-oxoglutarate/2-oxoacid ferredoxin oxidoreductase subunit beta: M1425_2481.
Step 2: Pyruvate => Phosphoenolpyruvate. ATP + Pyruvate + H2O <=> AMP + Phosphoenolpyruvate + Orthophosphate (R00199, EC 2.7.9.2). Catalysed by pyruvate, water dikinase: M1425_1336.
Step 3: Phosphoenolpyruvate => Oxaloacetate. Orthophosphate + Oxaloacetate <=> H2O + Phosphoenolpyruvate + CO2 (R00345, EC 4.1.1.31). Catalysed by phosphoenolpyruvate carboxylase: M1425_0069.
Step 4: Oxaloacetate <=> (S)-Malate. Reaction R00342 (M1425_2725), as in step 10 of module M00009.
Step 5: (S)-Malate <=> Fumarate. Reaction R01082 (M1425_1146), as in step 9 of module M00009.
Step 6: Fumarate <=> Succinate. Reaction R02164 (M1425_0155, M1425_0156, M1425_0157, M1425_0158), as in step 8 of module M00009.
Step 7: Succinate <=> Succinyl-CoA. Reaction R00405 (M1425_0276, M1425_0275), as in step 7 of module M00009.
Step 8: Succinyl-CoA => Succinate semialdehyde. Reaction R09280 (M1425_2796, M1425_1049), as in step 10 of module M00375.
Step 9: Succinate semialdehyde <=> 4-Hydroxybutanoic acid. Reaction R09281 (M1425_1632), as in step 11 of module M00375.
Step 10: 4-Hydroxybutanoic acid => 4-Hydroxybutyryl-CoA. Reaction R09279 (M1425_0518), as in step 12 of module M00375.
Step 11: 4-Hydroxybutyryl-CoA <=> Crotonoyl-CoA. Reaction R10782 (M1425_0293, M1425_2585), as in step 13 of module M00375.
Step 12: Crotonoyl-CoA <=> (S)-3-Hydroxybutanoyl-CoA. Reaction R03026 (M1425_0302, M1425_0824, M1425_2357, M1425_2437), as in step 14 of module M00375.
Step 13: (S)-3-Hydroxybutanoyl-CoA <=> Acetoacetyl-CoA. Reaction R01975 (M1425_0302, M1425_0824, M1425_2357, M1425_2437), as in step 15 of module M00375.
Step 14: Acetoacetyl-CoA <=> Acetyl-CoA. Reaction R00238 (M1425_0173, M1425_0678, M1425_0679, M1425_0816, M1425_1586, M1425_2435, M1425_2619, M1425_2687), as in step 16 of module M00375.

Glycolysis (Embden-Meyerhof pathway), glucose => pyruvate (module M00001, partly present):
Step 1: alpha-D-Glucose => alpha-D-Glucose 6-phosphate. Reaction R01786 or R02189 or R09085. No gene is listed for this step.
Step 2: alpha-D-Glucose 6-phosphate <=> D-Fructose 6-phosphate (R13199, EC 5.3.1.9). Catalysed by glucose/mannose-6-phosphate isomerase: M1425_0092.
Step 3: D-Fructose 6-phosphate => D-Fructose 1,6-bisphosphate. Reaction R00756 or R05805. No gene is listed for this step.
Step 4: D-Fructose 1,6-bisphosphate <=> Glycerone phosphate + D-Glyceraldehyde 3-phosphate (R01068, EC 4.1.2.13). Catalysed by fructose 1,6-bisphosphate aldolase/phosphatase: M1425_1845; fructose-bisphosphate aldolase, class I: M1425_2138.
Step 5: Glycerone phosphate <=> D-Glyceraldehyde 3-phosphate. Reaction R01015 (M1425_2718), as in step 1 of module M00002.
Step 6: D-Glyceraldehyde 3-phosphate <=> 3-Phospho-D-glyceroyl phosphate. Reaction R01061 (M1425_1581), as in step 2 of module M00002. Alternatively: Reaction R01063 (M1425_1581), as in step 2 of module M00002.
Step 7: 3-Phospho-D-glyceroyl phosphate <=> 3-Phospho-D-glycerate. Reaction R01512 (M1425_1580), as in step 3 of module M00002.
Step 8: 3-Phospho-D-glycerate <=> 2-Phospho-D-glycerate. Reaction R01518 (M1425_0053, M1425_1687), as in step 4 of module M00002.
Step 9: 2-Phospho-D-glycerate <=> Phosphoenolpyruvate. Reaction R00658 (M1425_1308), as in step 5 of module M00002.
Step 10: Phosphoenolpyruvate => Pyruvate. Reaction R00200 (M1425_1242), as in step 6 of module M00002.

Formaldehyde assimilation, serine pathway (module M00346, partly present):
Step 1: Glycine => L-Serine. 5,10-Methylenetetrahydrofolate + Glycine + H2O <=> Tetrahydrofolate + L-Serine (R00945, EC 2.1.2.1). Catalysed by glycine hydroxymethyltransferase: M1425_1583.
Step 2: L-Serine => Hydroxypyruvate. Reaction R00588. No gene is listed for this step.
Step 3: Hydroxypyruvate => D-Glycerate. Reaction R01388. No gene is listed for this step.
Step 4: D-Glycerate => 2-Phospho-D-glycerate. D-Glycerate + ATP <=> 2-Phospho-D-glycerate + ADP (R08572, EC 2.7.1.165). Catalysed by glycerate 2-kinase: M1425_1471.
Step 5: 2-Phospho-D-glycerate <=> Phosphoenolpyruvate. Reaction R00658 (M1425_1308), as in step 5 of module M00002.
Step 6: Phosphoenolpyruvate => Oxaloacetate. Reaction R00345 (M1425_0069), as in step 3 of module M00374.
Step 7: Oxaloacetate <=> (S)-Malate. Reaction R00342 (M1425_2725), as in step 10 of module M00009.
Step 8: (S)-Malate => L-Malyl-CoA. Reaction R01256. No gene is listed for this step.
Step 9: L-Malyl-CoA <=> Glyoxylate. Reaction R00473. No gene is listed for this step.
Step 10: Glyoxylate => Glycine. Reaction R00588. No gene is listed for this step.

Methylcitrate cycle (module M00982, partly present):
Step 1: Oxaloacetate + Propanoyl-CoA <=> 2-Methylcitrate. Reaction R00931. No gene is listed for this step.
Step 2: 2-Methylcitrate => 2-Methyl-trans-aconitate. Reaction R11263. No gene is listed for this step.
Step 3: 2-Methyl-trans-aconitate => (Z)-But-2-ene-1,2,3-tricarboxylate. Reaction R11264. No gene is listed for this step.
  Alternative to steps 2-3: 2-Methylcitrate => (Z)-But-2-ene-1,2,3-tricarboxylate. 2-Methylcitrate <=> (Z)-But-2-ene-1,2,3-tricarboxylate + H2O (R04424, EC 4.2.1.79). Catalysed by 2-methylcitrate dehydratase: M1425_2724.
Step 4: (Z)-But-2-ene-1,2,3-tricarboxylate <=> (2S,3R)-3-Hydroxybutane-1,2,3-tricarboxylate. (2S,3R)-3-Hydroxybutane-1,2,3-tricarboxylate <=> (Z)-But-2-ene-1,2,3-tricarboxylate + H2O (R04425, EC 4.2.1.99). Catalysed by aconitate hydratase A / 2-methylisocitrate dehydratase: M1425_1131.
Step 5: (2S,3R)-3-Hydroxybutane-1,2,3-tricarboxylate <=> Succinate. (2S,3R)-3-Hydroxybutane-1,2,3-tricarboxylate <=> Pyruvate + Succinate (R00409, EC 4.1.3.30). Catalysed by isocitrate/methylisocitrate lyase: M1425_0657; methylisocitrate lyase: M1425_2723.
Step 6: Succinate <=> Fumarate. Reaction R02164 (M1425_0155, M1425_0156, M1425_0157, M1425_0158), as in step 8 of module M00009.
Step 7: Fumarate <=> (S)-Malate. Reaction R01082 (M1425_1146), as in step 9 of module M00009.
Step 8: (S)-Malate <=> Oxaloacetate. Reaction R00342 (M1425_2725), as in step 10 of module M00009.

Pentose phosphate pathway, non-oxidative phase, fructose-6P => ribose-5P (module M00007, partly present):
Step 1: D-Fructose 6-phosphate + D-Glyceraldehyde 3-phosphate <=> D-Erythrose 4-phosphate + D-Xylulose 5-phosphate (R01067, EC 2.2.1.1). Catalysed by transketolase: M1425_1800, M1425_1801.
Step 2: D-Erythrose 4-phosphate + D-Fructose 6-phosphate <=> Sedoheptulose 7-phosphate + D-Glyceraldehyde 3-phosphate. Reaction R08575. No gene is listed for this step.
Step 3: Sedoheptulose 7-phosphate + D-Glyceraldehyde 3-phosphate <=> D-Ribose 5-phosphate + D-Xylulose 5-phosphate (R01641, EC 2.2.1.1). Catalysed by transketolase: M1425_1800, M1425_1801.
Step 4: D-Xylulose 5-phosphate <=> D-Ribulose 5-phosphate. Reaction R01529. No gene is listed for this step.
Step 5: D-Ribulose 5-phosphate <=> D-Ribose 5-phosphate. Reaction R01056 (M1425_1244), as in step 3 of module M00580.

Further reactions:
  (R)-3-Hydroxybutanoyl-CoA <=> Crotonoyl-CoA. (R)-3-Hydroxybutanoyl-CoA <=> Crotonoyl-CoA + H2O (R03027, EC 4.2.1.55). Catalysed by 3-hydroxybutyryl-CoA dehydratase: M1425_0814, M1425_1078.
  (2S)-Ethylmalonyl-CoA <=> (2R)-Ethylmalonyl-CoA (R09979, EC 5.1.99.1). Catalysed by methylmalonyl-CoA/ethylmalonyl-CoA epimerase: M1425_0216.
  D-Fructose 1,6-bisphosphate => D-Fructose 6-phosphate. D-Fructose 1,6-bisphosphate + H2O <=> D-Fructose 6-phosphate + Orthophosphate (R00762, EC 3.1.3.11). Catalysed by fructose 1,6-bisphosphate aldolase/phosphatase: M1425_1845.
  D-Erythrose 4-phosphate + Glycerone phosphate => Sedoheptulose 1,7-bisphosphate. Sedoheptulose 1,7-bisphosphate <=> Glycerone phosphate + D-Erythrose 4-phosphate (R01829, EC 4.1.2.13). Catalysed by fructose-bisphosphate aldolase, class I: M1425_2138.
  (S)-Malate <=> Pyruvate. (S)-Malate + NAD+ <=> Pyruvate + CO2 + NADH + H+ (R00214, EC 1.1.1.38). Catalysed by malate dehydrogenase (oxaloacetate-decarboxylating): M1425_2439.
  Acetate => Acetyl-CoA. ATP + Acetate + CoA <=> AMP + Diphosphate + Acetyl-CoA (R00235, EC 6.2.1.1). Catalysed by acetyl-CoA synthetase: M1425_0033, M1425_0661, M1425_0671, M1425_0681, M1425_0704, M1425_0804, M1425_0851, M1425_2445.
  3-Phospho-D-glycerate => 3-Phosphonooxypyruvate. 3-Phospho-D-glycerate + NAD+ <=> 3-Phosphonooxypyruvate + NADH + H+ (R01513, EC 1.1.1.95). Catalysed by D-3-phosphoglycerate dehydrogenase / 2-oxoglutarate reductase: M1425_1316.
  D-Ribose 5-phosphate <=> 5-Phospho-alpha-D-ribose 1-diphosphate. ATP + D-Ribose 5-phosphate <=> AMP + 5-Phospho-alpha-D-ribose 1-diphosphate (R01049, EC 2.7.6.1). Catalysed by ribose-phosphate pyrophosphokinase: M1425_1176.
  2-Oxoglutarate <=> L-Glutamate. L-Glutamate + NADP+ + H2O <=> 2-Oxoglutarate + Ammonia + NADPH + H+ (R00248, EC 1.4.1.3). Catalysed by glutamate dehydrogenase (NAD(P)+): M1425_0701, M1425_0949.
  Pyruvate => Acetyl-CoA. Pyruvate + CoA + NAD+ <=> Acetyl-CoA + CO2 + NADH + H+ (R00209, EC 1.2.1.104). Catalysed by dihydrolipoyl dehydrogenase: M1425_0839, M1425_1105, M1425_2745; pyruvate dehydrogenase E2 component (dihydrolipoyllysine-residue acetyltransferase): M1425_0843.
  2-Oxoglutarate => Succinyl-CoA. 2-Oxoglutarate + CoA + NAD+ <=> Succinyl-CoA + CO2 + NADH + H+ (R08549, EC 1.2.1.105). Catalysed by dihydrolipoyl dehydrogenase: M1425_0839, M1425_1105, M1425_2745.
  alpha-D-Glucose 6-phosphate <=> beta-D-Fructose 6-phosphate (R02740, EC 5.3.1.9). Catalysed by glucose/mannose-6-phosphate isomerase: M1425_0092.
  L-Serine => Ammonia + Pyruvate. L-Serine <=> Pyruvate + Ammonia (R00220, EC 4.3.1.19). Catalysed by threonine dehydratase: M1425_1892.
  Formate => CO2. Formate + NAD+ <=> H+ + CO2 + NADH (R00519, EC 1.17.1.9). Catalysed by formate dehydrogenase major subunit: M1425_2474.
  Links beta-D-Glucose and D-Glucono-1,5-lactone. beta-D-Glucose + NAD+ <=> D-Glucono-1,5-lactone + NADH + H+ (R01520, EC 1.1.1.47). Catalysed by glucose 1-dehydrogenase: M1425_2650.
  Links beta-D-Glucose and D-Glucono-1,5-lactone. beta-D-Glucose + NADP+ <=> D-Glucono-1,5-lactone + NADPH + H+ (R01521, EC 1.1.1.47). Catalysed by glucose 1-dehydrogenase: M1425_2650.
  D-Glucose + NADP+ <=> D-Glucono-1,5-lactone + NADPH + H+ (R07147, EC 1.1.1.359). Catalysed by aldose 1-dehydrogenase [NAD(P)+]: M1425_2156, M1425_2315, M1425_2353.

Modules complete in this genome:
  Non-phosphorylative Entner-Doudoroff pathway, gluconate/galactonate => glycerate (M00309)
  Citrate cycle, first carbon oxidation, oxaloacetate => 2-oxoglutarate (M00010)
  Citrate cycle, second carbon oxidation, 2-oxoglutarate => oxaloacetate (M00011)
  Glyoxylate cycle (M00012)
  Glycolysis, core module involving three-carbon compounds (M00002)
  PRPP biosynthesis, ribose-5P => PRPP (M00005)
  Hydroxypropionate-hydroxybutylate cycle (M00375)
  Citrate cycle (TCA cycle, Krebs cycle) (M00009)
  Propanoyl-CoA metabolism, propanoyl-CoA => succinyl-CoA (M00741)
  Glycine cleavage system (M00621)
  Semi-phosphorylative Entner-Doudoroff pathway, gluconate/galactonate => glycerate-3P (M00633)
  Pentose phosphate pathway, archaea, fructose-6P => ribose-5P (M00580)
  CAM (Crassulacean acid metabolism), dark (M00168)
  Pyruvate oxidation, pyruvate => acetyl-CoA (M00307)
